2-oxoisovalerate decarboxylation to isobutanoyl-CoA in Bacteroides thetaiotaomicron
Subsystem of Generated by homology with MetaCyc database (JunGeng/Microbiota-D3), a genome-scale metabolic model of Bacteroides thetaiotaomicron. It holds 3 reactions and 3 genes.

- BCAA-dehydrogenase-DH-lipoyl + NAD+ <=> BCAA-dehydrogenase-lipoyl + NADH + H+ in the system. dihydrolipoamide dehydrogenase;dihydrolipoyl dehydrogenase;lipoamide acyltransferase N6-(dihydrolipoyl)lysine:NAD+ oxidoreductase (EC 1.8.1.4), encoded by NP_810455.1. PMID 13767908, 13471525, 16746974, 10966480.
- 3-methyl-2-oxobutanoate + BCAA-dehydrogenase-lipoyl + H+ <=> BCAA-dehydrogenase-2MP-DH-lipoyl + CO2 in the system. 2-keto-isovalerate dehydrogenase component;3-methyl-2-oxobutanoate dehydrogenase (EC 1.2.4.4), encoded by NP_809225.1. Rhea 13460; KEGG R01701.
- BCAA-dehydrogenase-DH-lipoyl + isobutanoyl-CoA <=> BCAA-dehydrogenase-2MP-DH-lipoyl + coenzyme A in the system. lipoamide acyltransferase;dihydrolipoyllysine-residue (2-methylpropanoyl)transferase (EC 2.3.1.168), encoded by NP_809224.1. KEGG R02662.

Genes: NP_809225.1, NP_810455.1, NP_809224.1